Path2Models BMID000000142152: genome-scale metabolic model of Helicobacter pylori (strain F30)
Generated automatically from KEGG and MetaCyc with the SuBliMinaL Toolbox for the Path2Models project (PMID 24180668). The file also holds 696 placeholder transport steps without genes, one for each metabolite, which are not listed.

The model has 605 reactions, 1334 metabolites and 332 genes. Metabolites by compartment: intracellular 651, extracellular 650, biomass 33.
The model assigns no subsystems; reactions are grouped by the KEGG pathway of their KEGG reaction, so a group may be only a fragment of its pathway. Arrows are two-way because the pipeline did not curate directions.

Subsystems (reactions, genes):
- Purine metabolism: 58, 36
- Fatty acid biosynthesis: 42, 10
- Pyrimidine metabolism: 38, 34
- Glycolysis / Gluconeogenesis: 29, 22
- Arginine and proline metabolism: 29, 15
- Phenylalanine, tyrosine and tryptophan biosynthesis: 27, 17
- Amino sugar and nucleotide sugar metabolism: 24, 20
- Aminoacyl-tRNA biosynthesis: 23, 26
- Alanine, aspartate and glutamate metabolism: 22, 14
- Cysteine and methionine metabolism: 21, 17
- Pyruvate metabolism: 20, 23
- Lipopolysaccharide biosynthesis: 20, 17
- Glycerophospholipid metabolism: 19, 12
- Folate biosynthesis: 19, 14
- Methane metabolism: 18, 17
- Pentose phosphate pathway: 18, 14
- Citrate cycle (TCA cycle): 18, 15
- Carbon fixation pathways in prokaryotes: 16, 25
- Terpenoid backbone biosynthesis: 16, 11
- Pantothenate and CoA biosynthesis: 16, 10
- Biotin metabolism: 16, 10
- Glycine, serine and threonine metabolism: 15, 13
- Glyoxylate and dicarboxylate metabolism: 15, 12
- Carbon fixation in photosynthetic organisms: 13, 11
- Lysine biosynthesis: 13, 11
- Peptidoglycan biosynthesis: 13, 9
- Reactions with no subsystem: 12, 21
- Nicotinate and nicotinamide metabolism: 12, 7
- Porphyrin and chlorophyll metabolism: 12, 13
- Valine, leucine and isoleucine biosynthesis: 11, 2
- Fructose and mannose metabolism: 10, 7
- Glutathione metabolism: 10, 5
- Nitrogen metabolism: 10, 8
- Thiamine metabolism: 10, 7
- Valine, leucine and isoleucine degradation: 9, 12
- Ubiquinone and other terpenoid-quinone biosynthesis: 9, 5
- One carbon pool by folate: 9, 5
- Riboflavin metabolism: 9, 6
- Propanoate metabolism: 8, 13
- Cyanoamino acid metabolism: 6, 4
- D-Glutamine and D-glutamate metabolism: 6, 6
- Phenylalanine metabolism: 6, 3
- Starch and sucrose metabolism: 5, 4
- Galactose metabolism: 5, 4
- Butanoate metabolism: 5, 10
- Biosynthesis of unsaturated fatty acids: 5, 4
- Taurine and hypotaurine metabolism: 5, 6
- Selenocompound metabolism: 5, 5
- Glycerolipid metabolism: 4, 4
- Ether lipid metabolism: 4, 1
- Tryptophan metabolism: 3, 4
- Glucosinolate biosynthesis: 3, 1
- beta-Alanine metabolism: 3, 3
- Tyrosine metabolism: 3, 1
- Vitamin B6 metabolism: 3, 3
- Pentose and glucuronate interconversions: 2, 2
- Fatty acid degradation: 2, 1
- Synthesis and degradation of ketone bodies: 2, 3
- Benzoate degradation: 2, 2
- Sulfur metabolism: 2, 2
- Tropane, piperidine and pyridine alkaloid biosynthesis: 2, 1
- Styrene degradation: 2, 1
- Novobiocin biosynthesis: 2, 2
- Isoquinoline alkaloid biosynthesis: 2, 1
- D-Alanine metabolism: 2, 2
- Streptomycin biosynthesis: 2, 2
- Arachidonic acid metabolism: 2, 2
- alpha-Linolenic acid metabolism: 2, 1
- Inositol phosphate metabolism: 1, 1
- Fatty acid elongation: 1, 1
- Lysine degradation: 1, 1
- Atrazine degradation: 1, 2
- Dioxin degradation: 1, 1
- Benzoxazinoid biosynthesis: 1, 1
- Butirosin and neomycin biosynthesis: 1, 1
- Tetracycline biosynthesis: 1, 4
- Aflatoxin biosynthesis: 1, 4
- Linoleic acid metabolism: 1, 1
- Zeatin biosynthesis: 1, 1
- Xylene degradation: 1, 1
- Biosynthesis of ansamycins: 1, 1
- Phosphonate and phosphinate metabolism: 1, 1
- Aminobenzoate degradation: 1, 1
- Nitrotoluene degradation: 1, 4

Biomass reaction BIOMASS_REACTION: glycine + L-tyrosine zwitterion + L-aspartate(1-) + L-lysinium(1+) + L-threonine zwitterion + L-isoleucine zwitterion + L-leucine zwitterion + L-valine zwitterion + L-argininium(1+) + L-asparagine zwitterion + glutamate(1-) + L-glutamine zwitterion + L-proline + L-histidine zwitterion + L-alanine zwitterion + L-serine + L-cysteine zwitterion + L-methionine zwitterion + L-phenylalanine + L-tryptophan zwitterion + AMP + GMP(3-) + CMP + UMP(2-) + dAMP + dGMP(2-) + dCMP(2-) + dTMP + glycogen + ATP => ADP + phosphate + biomass